One subsystem of Path2Models BMID000000141777, a genome-scale metabolic model of Rhizobium sp. (strain NGR234): 25 reactions and 47 genes.
The model assigns no subsystems; reactions are grouped by the KEGG pathway of their KEGG reaction, so a group may be only a fragment of its pathway. Arrows are two-way because the pipeline did not curate directions.

1. Acetyl-CoA:acetyl-CoA C-acetyltransferase, EC 2.3.1.16, 2.3.1.9
   CoA + acetoacetyl-CoA(4-) <=> 2 acetyl-CoA(4-)  (intracellular)
   Genes: NGR_c01680 or NGR_c05020 or NGR_c29930 or NGR_c32720

2. malonyl-CoA carboxy-lyase (acetyl-CoA-forming), EC 4.1.1.9
   H(+) + malonyl-CoA(5-) <=> CO(2) + acetyl-CoA(4-)  (intracellular)
   Genes: NGR_b02860

3. 3-Oxopropanoate:NAD+ oxidoreductase (decarboxylating, CoA-acetylating), EC 1.2.1.-, 1.2.1.18, 1.2.1.27
   CoA + 3-oxopropanoate + NAD(+) <=> NADH(2-) + CO(2) + acetyl-CoA(4-)  (intracellular)
   Genes: NGR_c03390 or MetaCyc_GBYN_338_MONOMER

4. 3-Oxopropanoate:NADP+ oxidoreductase (decarboxylating, CoA-acetylating), EC 1.2.1.-, 1.2.1.18
   CO(2) + acetyl-CoA(4-) + NADPH <=> CoA + 3-oxopropanoate + NADP(+)  (intracellular)
   Genes: NGR_c03390

5. L-Alanine:3-oxopropanoate aminotransferase, EC 2.6.1.18
   3-oxopropanoate + L-alanine zwitterion <=> beta-alanine zwitterion + pyruvate  (intracellular)
   Genes: NGR_b16510 or NGR_c23690 or NGR_c32980 or NGR_b13670 or MetaCyc_GBYN_3282_MONOMER or MetaCyc_GBYN_2362_MONOMER

6. beta-alanine:2-oxoglutarate aminotransferase, EC 2.6.1.19, 2.6.1.55
   3-oxopropanoate + L-glutamate <=> beta-alanine zwitterion + 2-oxoglutarate  (intracellular)
   Genes: NGR_b13670 or NGR_b16510 or NGR_c23690 or NGR_c32980 or MetaCyc_GBYN_5060_MONOMER

7. 3-oxopropanoate:NADP+ oxidoreductase (CoA-malonylating), EC 1.2.1.-, 1.2.1.18, 1.2.1.75
   H(+) + malonyl-CoA(5-) + NADPH <=> CoA + 3-oxopropanoate + NADP(+)  (intracellular)
   Genes: NGR_c03390

8. 3-hydroxypropanoate:NAD+ oxidoreductase, EC 1.1.1.59
   H(+) + NADH(2-) + 3-oxopropanoate <=> NAD(+) + 3-hydroxypropanoate  (intracellular)
   Genes: MetaCyc_GBYN_4179_MONOMER

9. R03158, EC 3.1.2.4
   H(+) + CoA + 3-hydroxypropanoate <=> 3-hydroxypropanoyl-CoA(4-) + H2O  (intracellular)
   Genes: MetaCyc_GBYN_5777_MONOMER

10. 3-Hydroxypropionyl-CoA hydro-lyase, EC 4.2.1.116, 4.2.1.17
   H2O + acryloyl-CoA(4-) <=> 3-hydroxypropanoyl-CoA(4-)  (intracellular)
   Genes: NGR_b20860 or NGR_c01670 or NGR_c37150 or MetaCyc_GBYN_5777_MONOMER

11. (S)-Methylmalonate semialdehyde:NAD+ oxidoreductase (CoA-propanoylating), EC 1.2.1.27
   CoA + NAD(+) + (S)-methylmalonate semialdehyde <=> NADH(2-) + CO(2) + propionyl-CoA(4-)  (intracellular)
   Genes: NGR_c03390

12. 3-Oxopropanoate:NAD+ oxidoreductase (decarboxylating, CoA-acetylating), EC 1.2.1.18
   H(+) + NADH(2-) + (R)-methylmalonyl-CoA(5-) <=> CoA + NAD(+) + (S)-methylmalonate semialdehyde  (intracellular)
   Genes: NGR_c03390

13. Propane-1,3-diol:NAD+ 1-oxidoreductase, EC 1.1.1.1, 1.1.1.202
   H(+) + NADH(2-) + propanal <=> propan-1-ol + NAD(+)  (intracellular)
   Genes: MetaCyc_GBYN_4021_MONOMER or MetaCyc_GBYN_4828_MONOMER or MetaCyc_GBYN_5173_MONOMER or MetaCyc_GBYN_5323_MONOMER or MetaCyc_GBYN_6029_MONOMER or MetaCyc_GBYN_2047_MONOMER or MetaCyc_GBYN_3043_MONOMER

14. Propanoyl-CoA:carbon-dioxide ligase (ADP-forming), EC 6.4.1.3
   H(+) + (S)-methylmalonyl-CoA(5-) + ADP + phosphate <=> ATP + bicarbonate + propionyl-CoA(4-)  (intracellular)
   Genes: NGR_b20890 or NGR_b20910

15. Acetyl-CoA:carbon-dioxide ligase (ADP-forming), EC 6.4.1.2
   H(+) + malonyl-CoA(5-) + ADP + phosphate <=> acetyl-CoA(4-) + ATP + bicarbonate  (intracellular)
   Genes: NGR_b01780 or NGR_b01790 or NGR_c11070 or NGR_c11080 or NGR_c27260 or NGR_c33800 or NGR_b19600

16. propanoyl-CoA:phosphate propanoyltransferase, EC 2.3.1.8, 2.3.1.n10
   CoA + propanoyl phosphate <=> propionyl-CoA(4-) + phosphate  (intracellular)
   Genes: NGR_b13630

17. Propionyladenylate:CoA propionyltransferase, EC 6.2.1.1, 6.2.1.17
   H(+) + AMP + propionyl-CoA(4-) <=> CoA + propanoyl-AMP(1-)  (intracellular)
   Genes: NGR_c33370 or NGR_c26750 or NGR_c33330

18. ATP:propanoate adenylyltransferase, EC 2.8.3.1, 6.2.1.1, 6.2.1.17
   H(+) + ATP + propionate <=> diphosphate(3-) + propanoyl-AMP(1-)  (intracellular)
   Genes: NGR_c33370 or NGR_c26750 or NGR_c33330

19. Propanoyl-CoA:(acceptor) 2,3-oxidoreductase, EC 1.3.8.7, 1.3.99.3
   Electron-transferring flavoprotein + propionyl-CoA(4-) <=> a reduced electron-transfer flavoprotein + acryloyl-CoA(4-)  (intracellular)
   Genes: NGR_c21590

20. glycerone-phosphate phosphate-lyase (methylglyoxal-forming), EC 4.2.3.3
   methylglyoxal + phosphate <=> glycerone phosphate  (intracellular)
   Genes: NGR_c34840 or MetaCyc_GBYN_3468_MONOMER

21. ATP:propanoate phosphotransferase, EC 2.7.2.1, 2.7.2.15
   ATP + propionate <=> propanoyl phosphate + ADP  (intracellular)
   Genes: NGR_b13640

22. Succinate:CoA ligase (ADP-forming), EC 6.2.1.4, 6.2.1.5
   ADP + phosphate + succinyl-CoA(5-) <=> CoA + succinate(2-) + ATP  (intracellular)
   Genes: NGR_c31280 or NGR_c31290

23. Succinate:CoA ligase (GDP-forming), EC 6.2.1.4
   H(+) + CoA + succinate(2-) + GTP <=> GDP(2-) + phosphate + succinyl-CoA(5-)  (intracellular)
   Genes: NGR_c31280 or NGR_c31290

24. (R)-Methylmalonyl-CoA CoA-carbonylmutase, EC 5.4.99.2
   succinyl-CoA(5-) <=> (R)-methylmalonyl-CoA(5-)  (intracellular)
   Genes: NGR_b20920

25. Methylmalonyl-CoA epimerase, EC 5.1.99.1
   (R)-methylmalonyl-CoA(5-) <=> (S)-methylmalonyl-CoA(5-)  (intracellular)
   Genes: NGR_c10660

Genes: NGR_c31280, NGR_c31290, NGR_c01680, NGR_c05020, NGR_c29930, NGR_c32720, NGR_b20920, NGR_c10660, NGR_b20890, NGR_b20910, NGR_c03390, NGR_b20860, NGR_c01670, NGR_c37150, MetaCyc_GBYN_5777_MONOMER, NGR_b02860, MetaCyc_GBYN_338_MONOMER, NGR_b16510, NGR_c23690, NGR_c32980, NGR_b13670, MetaCyc_GBYN_3282_MONOMER, MetaCyc_GBYN_2362_MONOMER, MetaCyc_GBYN_5060_MONOMER, NGR_c34840, MetaCyc_GBYN_3468_MONOMER, NGR_b01780, NGR_b01790, NGR_c11070, NGR_c11080, NGR_c27260, NGR_c33800, NGR_b19600, NGR_b13630, NGR_c33370, NGR_c26750, NGR_c33330, NGR_b13640, NGR_c21590, MetaCyc_GBYN_4021_MONOMER, MetaCyc_GBYN_4828_MONOMER, MetaCyc_GBYN_5173_MONOMER, MetaCyc_GBYN_5323_MONOMER, MetaCyc_GBYN_6029_MONOMER, MetaCyc_GBYN_2047_MONOMER, MetaCyc_GBYN_3043_MONOMER, MetaCyc_GBYN_4179_MONOMER

Subsystem: Propanoate metabolism